Peptidoglycan biosynthesis in an organism or community that the file does not name
Subsystem of Cellulomonas_0 (cgj-tang/MAMBO_MCMC_run), a genome-scale metabolic model of an organism or community that the file does not name. It holds 5 reactions and 4 genes.
The model file names no subsystems; reactions are grouped by the subsystem or pathway that their identifiers have in BiGG, VMH, KEGG or MetaCyc, so a group may be only a fragment of its pathway.

1. Undecaprenyl-diphospho-N-acetylmuramoyl-(N-acetylglucosamine)- (rxn03407_c0), EC 6.3.5.-
   ATP + NH3 + Undecaprenyl-diphospho-N-acetylmuramoyl-(N-acetylglucosamine)-L-alanyl-gamma-D-glutamyl-L-lysyl-D-alanyl-D-alanine → ADP + Phosphate + H+ + Undecaprenyl-diphospho-N-acetylmuramoyl-(N-acetylglucosamine)-L-alanyl-D-isoglutaminyl-L-lysyl-D-alanyl-D-alanine  (cytosol_0)
   Genes: (kb|g.1537.peg.3574) or (kb|g.1537.peg.3333)

2. Undecaprenyl-diphosphate phosphohydrolase (rxn03901_c0), EC 3.6.1.27
   H2O + Bactoprenyl diphosphate → Phosphate + H+ + Undecaprenylphosphate  (cytosol_0)
   Genes: kb|g.1537.peg.1656

3. UDPMurAc(oyl-L-Ala-D-gamma-Glu-L-Lys-D-Ala-D-Ala):undecaprenyl- (rxn03904_c0), EC 2.7.8.13
   Undecaprenylphosphate + UDP-N-acetylmuramoyl-L-alanyl-D-glutamyl-6-carboxy-L-lysyl-D-alanyl- D-alanine ⇌ UMP + Undecaprenyl-diphospho-N-acetylmuramoyl-L-alanyl-D-glutamyl-meso-2-6-diaminopimeloyl-D-alanyl-D-alanine  (cytosol_0)
   Genes: kb|g.1537.peg.964

4. UDPMurAc(oyl-L-Ala-D-gamma-Glu-L-Lys-D-Ala-D-Ala):undecaprenyl- (rxn03903_c0), EC 2.7.8.13
   Undecaprenylphosphate + UDPMurAc(oyl-L-Ala-D-gamma-Glu-L-Lys-D-Ala-D-Ala) ⇌ UMP + MurAc(oyl-L-Ala-D-gamma-Glu-L-Lys-D-Ala-D-Ala)-diphospho- undecaprenol  (cytosol_0)
   Genes: kb|g.1537.peg.964

5. UDP-N-acetylglucosamine-N-acetylmuramyl-(pentapeptide)pyrophosphoryl-undecaprenol N-acetylglucosamine transferase (rxn03408_c0), EC 2.4.1.227
   UDP-N-acetylglucosamine + Undecaprenyl-diphospho-N-acetylmuramoyl-L-alanyl-D-glutamyl-meso-2-6-diaminopimeloyl-D-alanyl-D-alanine → UDP + Undecaprenyl-diphospho-N-acetylmuramoyl--N-acetylglucosamine-L-ala-D-glu-meso-2-6-diaminopimeloyl-D-ala-D-ala  (cytosol_0)
   Genes: unknown gene

Genes: kb|g.1537.peg.3574, kb|g.1537.peg.3333, kb|g.1537.peg.1656, kb|g.1537.peg.964